One subsystem of filtered-Reactions.tbl (DriesClose/Validation-PaRMMoSaHN), a genome-scale metabolic model of an organism or community that the file does not name: 3 reactions and 2 genes.

1. ATP:nicotinamide-nucleotide adenylyltransferase, EC 2.7.7.18
   ATP + Nicotinamide ribonucleotide <=> PPi + NAD  (cytosol)
   Genes: MAHDIM_06300

2. ATP:nicotinamide-nucleotide adenylyltransferase, EC 2.7.7.18
   ATP + Nicotinate ribonucleotide <=> PPi + Deamido-NAD  (cytosol)
   Genes: MAHDIM_06300

3. deamido-NAD+:ammonia ligase (AMP-forming), EC 6.3.1.5
   ATP + NH3 + Deamido-NAD => PPi + 2 H+ + NAD + AMP  (cytosol)
   Genes: MAHDIM_06320

Subsystem: NAD de novo biosynthesis I (from aspartate)